Histidine metabolism in Bifidobacterium longum longum BBMN68
Subsystem of AGORA 1.03 Bifidobacterium longum longum BBMN68, a genome-scale metabolic model of Bifidobacterium longum longum BBMN68. It holds 13 reactions and 12 genes.

1. ATP phosphoribosyltransferase, EC 2.4.2.17
   ATP + 5-Phospho-alpha-D-ribose 1-diphosphate -> Diphosphate + 1-(5-Phosphoribosyl)-ATP  (cytosol)
   Genes: 890402.8.peg.478

2. phosphoribosyl-ATP pyrophosphatase, EC 3.6.1.31
   H2O + 1-(5-Phosphoribosyl)-ATP -> H+ + Diphosphate + 1-(5-Phosphoribosyl)-AMP  (cytosol)
   Genes: 890402.8.peg.479 and 890402.8.peg.391

3. phosphoribosyl-AMP cyclohydrolase, EC 3.5.4.19
   H2O + 1-(5-Phosphoribosyl)-AMP -> 1-(5-Phosphoribosyl)-5-[(5-phosphoribosylamino)methylideneamino]imidazole-4-carboxamide  (cytosol)
   Genes: 890402.8.peg.479 and 890402.8.peg.391

4. 1-(5-phosphoribosyl)-5-[(5-phosphoribosylamino)methylideneamino)imidazole-4-carboxamide isomerase, EC 5.3.1.16
   1-(5-Phosphoribosyl)-5-[(5-phosphoribosylamino)methylideneamino]imidazole-4-carboxamide <-> 5-[(5-phospho-1-deoxyribulos-1-ylamino)methylideneamino]-1-(5-phosphoribosyl)imidazole-4-carboxamide  (cytosol)
   Genes: 890402.8.peg.192

5. Imidazole-glycerol-3-phosphate synthase, EC 2.4.2.-, 4.1.3.-, 4.3.2.
   L-glutamine + 5-[(5-phospho-1-deoxyribulos-1-ylamino)methylideneamino]-1-(5-phosphoribosyl)imidazole-4-carboxamide -> 5-Amino-1-(5-Phospho-D-ribosyl)imidazole-4-carboxamide + D-erythro-1-(Imidazol-4-yl)glycerol 3-phosphate + L-glutamate(1-) + H+  (cytosol)
   Genes: 890402.8.peg.1097 or 890402.8.peg.191 or 890402.8.peg.732

6. imidazoleglycerol-phosphate dehydratase, EC 4.2.1.19
   D-erythro-1-(Imidazol-4-yl)glycerol 3-phosphate -> H2O + 3-(Imidazol-4-yl)-2-oxopropyl phosphate  (cytosol)
   Genes: 890402.8.peg.189

7. Histidinol-phosphate aminotransferase (EC 2.6.1.9)
   2-Oxoglutarate + L-Histidinol phosphate <-> L-glutamate(1-) + 3-(Imidazol-4-yl)-2-oxopropyl phosphate  (cytosol)
   Genes: 890402.8.peg.188

8. histidinol-phosphatase, EC 3.1.3.15
   H2O + L-Histidinol phosphate -> L-Histidinol + phosphate  (cytosol)

9. histidinol dehydrogenase, EC 1.1.1.23
   H2O + L-Histidinol + 2 NAD+ -> 3 H+ + L-histidine + 2 NADH  (cytosol)
   Genes: 890402.8.peg.187

10. Histidase
   L-histidine -> Ammonium + Urocanate  (cytosol)
   Genes: 890402.8.peg.1559

11. L-histidinol:NAD+ oxidoreductase
   L-Histidinol + NAD+ <-> H+ + L-Histidinal + NADH  (cytosol)
   Genes: 890402.8.peg.187

12. L-histidinal:NAD+ oxidoreductase
   H2O + L-Histidinal + NAD+ -> 2 H+ + L-histidine + NADH  (cytosol)
   Genes: 890402.8.peg.187

13. Imidazole Acetaldeyde Dehydrogenase, EC 1.2.1.3
   H2O + imidazole-4-acetaldehyde + NAD+ -> 2 H+ + imidazol-4-ylacetate + NADH  (cytosol)
   Genes: 890402.8.peg.906